Cardiolipin Biosynthesis CL(i-12:0/i-12:0/i-15:0/23:0) (SMP0376412)

Organism: Homo sapiens
Category: Metabolite Pathway / Metabolic

Reactions among these elements:
1. Dihydroxyacetone phosphate + NADH => Glycerol 3-phosphate + NAD; catalysed by Glycerol-3-phosphate dehydrogenase [NAD(+)], cytoplasmic (GPD1)
2. Isododecanoyl-CoA + Glycerol 3-phosphate => Coenzyme A + LysoPA(i-12:0/0:0); catalysed by Glycerol-3-phosphate acyltransferase (GPAM)
3. LysoPA(i-12:0/0:0) + Isododecanoyl-CoA => PA(i-12:0/i-12:0) + Coenzyme A; catalysed by 1-Acyl-sn-glycerol-3-phosphate acyltransferase epsilon (AGPAT5)
4. Cytidine triphosphate + PA(i-12:0/i-12:0) => Pyrophosphate + CDP-DG(i-12:0/i-12:0); catalysed by Phosphatidate cytidylyltransferase 2 (CDS2)
5. CDP-DG(i-12:0/i-12:0) + Glycerol 3-phosphate => PGP(i-12:0/i-12:0) + Cytidine monophosphate; catalysed by CDP-diacylglycerol--glycerol-3-phosphate 3-phosphatidyltransferase, mitochondrial (PGS1)

Proteins:
Glycerol-3-phosphate dehydrogenase [NAD(+)], cytoplasmic (GPD1, P21695); 1-Acyl-sn-glycerol-3-phosphate acyltransferase epsilon (AGPAT5, Q9NUQ2); Phosphatidate cytidylyltransferase 2 (CDS2, O95674); CDP-diacylglycerol--glycerol-3-phosphate 3-phosphatidyltransferase, mitochondrial (PGS1, Q32NB8); Phosphatidylglycerophosphatase and protein-tyrosine phosphatase 1 (PTPMT1, Q8WUK0); Cardiolipin synthase (CRLS1, Q9UJA2); Glycerol-3-phosphate acyltransferase

Genes in the diagram:
GPAM

Metabolites:
CDP-DG(i-12:0/i-12:0); Coenzyme A; Cytidine monophosphate; Cytidine triphosphate; Dihydroxyacetone phosphate; Glycerol 3-phosphate; Hydrogen Ion; Isododecanoyl-CoA; LysoPA(i-12:0/0:0); NAD; NADH; PA(i-12:0/i-12:0); PG(16:0/16:0); PGP(i-12:0/i-12:0); Phosphate; Pyrophosphate; Water

Summary:
Cardiolipin (CL) is an important component of the inner mitochondrial membrane where it constitutes about 20% of the total lipid composition. It is essential for the optimal function of numerous enzymes that are involved in mitochondrial energy metabolism (Wikipedia). Cardiolipin biosynthesis occurs mainly in the mitochondria, but there also exists an alternative synthesis route for CDP-diacylglycerol that takes place in the endoplasmic reticulum. This second route may supplement this pathway. All membrane-localized enzymes are coloured dark green in the image. First, dihydroxyacetone phosphate (or glycerone phosphate) from glycolysis is used by the cytosolic enzyme glycerol-3-phosphate dehydrogenase [NAD(+)] to synthesize sn-glycerol 3-phosphate. Second, the mitochondrial outer membrane enzyme glycerol-3-phosphate acyltransferase esterifies an acyl-group to the sn-1 position of sn-glycerol 3-phosphate to form 1-acyl-sn-glycerol 3-phosphate (lysophosphatidic acid or LPA). Third, the enzyme 1-acyl-sn-glycerol-3-phosphate acyltransferase converts LPA into phosphatidic acid (PA or 1,2-diacyl-sn-glycerol 3-phosphate) by esterifying an acyl-group to the sn-2 position of the glycerol backbone. PA is then transferred to the inner mitochondrial membrane to continue cardiolipin synthesis. Fourth, magnesium-dependent phosphatidate cytidylyltransferase catalyzes the conversion of PA into CDP-diacylglycerol. Fifth, CDP-diacylglycerol--glycerol-3-phosphate 3-phosphatidyltransferase synthesizes phosphatidylglycerophosphate (PGP). Sixth, phosphatidylglycerophosphatase and protein-tyrosine phosphatase dephosphorylates PGP to form phosphatidylglycerol (PG). Last, cardiolipin synthase catalyzes the synthesis of cardiolipin by transferring a phosphatidyl group from a second CDP-diacylglycerol to PG. It requires a divalent metal cation cofactor.

References:
PMID 16678169, PMID 21173190, PMID 22409430, PMID 16460752, PMID 24549054, PMID 7772607, PMID 14702039, PMID 17974005